A KEGG organism pathway
Organism: Serratia inhibens (Prokaryotes > Bacteria > Enterobacteria > Serratia) (part 4 of 11)
Genes are placed on KEGG's reference pathway by orthology. The organism may not use every step.

Reaction sequence 30
(4) 1-(2-Carboxyphenylamino)-1-deoxy-D-ribulose 5-phosphate <=> Indoleglycerol phosphate. 1-(2-Carboxyphenylamino)-1-deoxy-D-ribulose 5-phosphate <=> Indoleglycerol phosphate + CO2 + H2O (R03508, EC 4.1.1.48). Catalysed by indole-3-glycerol phosphate synthase / phosphoribosylanthranilate isomerase: trpC.
(5) Indoleglycerol phosphate <=> L-Tryptophan. L-Serine + Indoleglycerol phosphate <=> L-Tryptophan + D-Glyceraldehyde 3-phosphate + H2O (R02722, EC 4.2.1.20). Catalysed by tryptophan synthase alpha chain: trpA (Q5A_013970); tryptophan synthase beta chain: trpB (Q5A_013965).

Reaction sequence 31
(1) L-Glutamine <=> Carbamoyl phosphate. 2 ATP + L-Glutamine + HCO3- + H2O <=> 2 ADP + Orthophosphate + L-Glutamate + Carbamoyl phosphate (R00575, EC 6.3.5.5). Catalysed by carbamoyl-phosphate synthase large subunit: carB (Q5A_003065); carbamoyl-phosphate synthase small subunit: carA (Q5A_003060).
(2) Carbamoyl phosphate <=> N-Carbamoyl-L-aspartate. Carbamoyl phosphate + L-Aspartate <=> Orthophosphate + N-Carbamoyl-L-aspartate (R01397, EC 2.1.3.2). Catalysed by aspartate carbamoyltransferase catalytic subunit: pyrB (Q5A_002310); aspartate carbamoyltransferase regulatory subunit: pyrI (Q5A_002305).
(3) N-Carbamoyl-L-aspartate <=> (S)-Dihydroorotate. (S)-Dihydroorotate + H2O <=> N-Carbamoyl-L-aspartate (R01993, EC 3.5.2.3). Catalysed by dihydroorotase: pyrC (Q5A_009395), Q5A_022810.
(4) (S)-Dihydroorotate <=> Orotate. (S)-Dihydroorotate + Quinone <=> Orotate + Hydroquinone (R01868, EC 1.3.5.2). Catalysed by dihydroorotate dehydrogenase: pyrD (Q5A_008645).
(5) Orotate + 5-Phospho-alpha-D-ribose 1-diphosphate <=> Orotidine 5'-phosphate. Orotidine 5'-phosphate + Diphosphate <=> Orotate + 5-Phospho-alpha-D-ribose 1-diphosphate (R01870, EC 2.4.2.10). Catalysed by orotate phosphoribosyltransferase: pyrE_2 (Q5A_025175).
(6) Orotidine 5'-phosphate <=> UMP. Orotidine 5'-phosphate <=> UMP + CO2 (R00965, EC 4.1.1.23). Catalysed by orotidine-5'-phosphate decarboxylase: pyrF (Q5A_013835).

Reaction sequence 32
(1) Acetyl-CoA + Oxaloacetate <=> Citrate. Reaction R00351 (gltA_1), as in step 1 of reaction sequence 4.
(2) Citrate <=> cis-Aconitate. Reaction R01325 (acnA, acnB), as in step 2 of reaction sequence 4.
(3) cis-Aconitate <=> Isocitrate. Reaction R01900 (acnA, acnB), as in step 2 of reaction sequence 4.
(4) Isocitrate <=> Glyoxylate. Isocitrate <=> Succinate + Glyoxylate (R00479, EC 4.1.3.1). Catalysed by isocitrate/methylisocitrate lyase: aceA (Q5A_023425).
(5) Acetyl-CoA + Glyoxylate <=> (S)-Malate. (S)-Malate + CoA <=> Acetyl-CoA + H2O + Glyoxylate (R00472, EC 2.3.3.9). Catalysed by malate synthase: aceB (Q5A_023430).
(6) (S)-Malate <=> Oxaloacetate. Reaction R00342 (mdh_1), as in step 10 of reaction sequence 4.

Reaction sequence 33
(1) UDP-glucose <=> UDP-glucuronate. UDP-glucose + H2O + 2 NAD+ <=> UDP-glucuronate + 2 NADH + 2 H+ (R00286, EC 1.1.1.22). Catalysed by UDPglucose 6-dehydrogenase: tuaD (Q5A_014125).
(2) UDP-glucuronate <=> UDP-L-Ara4O. UDP-glucuronate + NAD+ <=> UDP-L-Ara4O + CO2 + NADH + H+ (R07658, EC 1.1.1.305). Catalysed by UDP-4-amino-4-deoxy-L-arabinose formyltransferase / UDP-glucuronic acid dehydrogenase (UDP-4-keto-hexauronic acid decarboxylating): arnA (Q5A_010900).
(3) UDP-L-Ara4O <=> UDP-L-Ara4N. UDP-L-Ara4O + L-Glutamate <=> UDP-L-Ara4N + 2-Oxoglutarate (R07659, EC 2.6.1.87). Catalysed by UDP-4-amino-4-deoxy-L-arabinose-oxoglutarate aminotransferase: arnB (Q5A_010890).
(4) UDP-L-Ara4N <=> UDP-L-Ara4FN. 10-Formyltetrahydrofolate + UDP-L-Ara4N <=> Tetrahydrofolate + UDP-L-Ara4FN (R07660, EC 2.1.2.13). Catalysed by UDP-4-amino-4-deoxy-L-arabinose formyltransferase / UDP-glucuronic acid dehydrogenase (UDP-4-keto-hexauronic acid decarboxylating): arnA.
(5) UDP-L-Ara4FN <=> Undecaprenyl phosphate alpha-L-Ara4FN. UDP-L-Ara4FN + di-trans,poly-cis-Undecaprenyl phosphate <=> Undecaprenyl phosphate alpha-L-Ara4FN + UDP (R07661, EC 2.4.2.53). Catalysed by undecaprenyl-phosphate 4-deoxy-4-formamido-L-arabinose transferase: arnC (Q5A_010895).
(6) Undecaprenyl phosphate alpha-L-Ara4FN <=> Undecaprenyl phosphate alpha-L-Ara4N. Undecaprenyl phosphate alpha-L-Ara4FN + H2O <=> Undecaprenyl phosphate alpha-L-Ara4N + Formate (R07662, EC 3.5.1.-). Catalysed by undecaprenyl phosphate-alpha-L-ara4FN deformylase: arnD (Q5A_010905).

Reaction sequence 34
(1) Nicotinate <=> 6-Hydroxynicotinate. Nicotinate + H2O + 2 Ferricytochrome <=> 6-Hydroxynicotinate + 2 Ferrocytochrome + 2 H+ (R09473, EC 1.17.2.1). Catalysed by nicotinate dehydrogenase subunit A: nicA (Q5A_011880); nicotinate dehydrogenase subunit B: nicB (Q5A_011885).
(2) 6-Hydroxynicotinate <=> 2,5-Dihydroxypyridine. 6-Hydroxynicotinate + NADH + Oxygen + H+ <=> 2,5-Dihydroxypyridine + NAD+ + CO2 + H2O (R08764, EC 1.14.13.114). Catalysed by 6-hydroxynicotinate 3-monooxygenase: nicC (Q5A_011865).
(3) 2,5-Dihydroxypyridine <=> N-Formylmaleamic acid. 2,5-Dihydroxypyridine + Oxygen <=> N-Formylmaleamic acid (R09125, EC 1.13.11.9). Catalysed by 2,5-dihydroxypyridine 5,6-dioxygenase: nicX (Q5A_011870).
(4) N-Formylmaleamic acid <=> Maleamate. N-Formylmaleamic acid + H2O <=> Maleamate + Formate (R09126, EC 3.5.1.106). Catalysed by N-formylmaleamate deformylase: nicD (Q5A_011860).
(5) Maleamate <=> Maleic acid. Maleic acid + Ammonia <=> Maleamate + H2O (R03540, EC 3.5.1.107). Catalysed by maleamate amidohydrolase: nicF (Q5A_011850).
(6) Maleic acid <=> Fumarate (R01087, EC 5.2.1.1). Catalysed by maleate isomerase: maiA (Q5A_011855).

Reaction sequence 35
(1) UDP <=> dUDP. Reaction R02018 (nrdA, nrdE, nrdB, nrdF), as in step 7 of reaction sequence 21.
(2) dUDP <=> dUTP. Reaction R02331 (ndk), as in step 8 of reaction sequence 21.
(3) dUTP <=> dUMP. dUTP + H2O <=> dUMP + Diphosphate (R02100, EC 3.6.1.23). Catalysed by dUTP diphosphatase: dut (Q5A_025165).
(4) dUMP <=> dTMP. dUMP + 5,10-Methylenetetrahydrofolate <=> Dihydrofolate + dTMP (R02101, EC 2.1.1.45). Catalysed by thymidylate synthase: thyA (Q5A_020170).
(5) dTMP <=> dTDP. ATP + dTMP <=> ADP + dTDP (R02094, EC 2.7.4.9). Catalysed by dTMP kinase: tmk (Q5A_009475).
(6) dTDP <=> dTTP. ATP + dTDP <=> ADP + dTTP (R02093, EC 2.7.4.6). Catalysed by nucleoside-diphosphate kinase: ndk.

Reaction sequence 36 (genes listed for only part of it)
(1) AMP <=> IMP. Reaction R00181. No gene is listed for this step.
(2) IMP <=> Inosine. IMP + H2O <=> Inosine + Orthophosphate (R01126, EC 3.1.3.5, 3.1.3.-). Catalysed by 5'-nucleotidase: nagD (Q5A_006140); 5'/3'-nucleotidase: surE (Q5A_003630); 5'-nucleotidase / UDP-sugar diphosphatase: mggB (Q5A_005320); GMP/IMP 5'-nucleotidase: yrfG (Q5A_024020).
(3) From the substrate of step 1: AMP <=> Adenosine. AMP + H2O <=> Adenosine + Orthophosphate (R00183, EC 3.1.3.5). Catalysed by 5'-nucleotidase: nagD; 5'/3'-nucleotidase: surE; 5'-nucleotidase / UDP-sugar diphosphatase: mggB.
(4) Adenosine <=> Inosine. Adenosine + H2O <=> Inosine + Ammonia (R01560, EC 3.5.4.4). Catalysed by adenosine deaminase: add2 (Q5A_011565); purine-nucleoside/S-methyl-5'-thioadenosine phosphorylase / adenosine deaminase: yfiH_1.
(5) Inosine <=> Hypoxanthine. Inosine + Orthophosphate <=> Hypoxanthine + alpha-D-Ribose 1-phosphate (R01863, EC 2.4.2.1). Catalysed by purine-nucleoside phosphorylase: xapA (Q5A_022185); purine-nucleoside phosphorylase: deoD (Q5A_002830); purine-nucleoside/S-methyl-5'-thioadenosine phosphorylase / adenosine deaminase: yfiH_1; purine/pyrimidine-nucleoside phosphorylase: Q5A_004665.
(6) Hypoxanthine <=> Xanthine. Hypoxanthine + NAD+ + H2O <=> Xanthine + NADH + H+ (R01768, EC 1.17.1.4). Catalysed by xanthine dehydrogenase small subunit: hcrC (Q5A_011800); xanthine dehydrogenase large subunit: xdhA (Q5A_011805).
(7) Xanthine <=> Urate. Xanthine + NAD+ + H2O <=> Urate + NADH + H+ (R02103, EC 1.17.1.4). Catalysed by xanthine dehydrogenase small subunit: hcrC; xanthine dehydrogenase large subunit: xdhA.

Reaction sequence 37
(1) L-Glutamate <=> N-Acetyl-L-glutamate. Acetyl-CoA + L-Glutamate <=> CoA + N-Acetyl-L-glutamate (R00259, EC 2.3.1.1). Catalysed by amino-acid N-acetyltransferase: argA_1 (Q5A_020125).
(2) N-Acetyl-L-glutamate <=> N-Acetyl-L-glutamate 5-phosphate. ATP + N-Acetyl-L-glutamate <=> ADP + N-Acetyl-L-glutamate 5-phosphate (R02649, EC 2.7.2.8). Catalysed by acetylglutamate kinase: argB (Q5A_024820).
(3) N-Acetyl-L-glutamate 5-phosphate <=> N-Acetyl-L-glutamate 5-semialdehyde. N-Acetyl-L-glutamate 5-semialdehyde + Orthophosphate + NADP+ <=> N-Acetyl-L-glutamate 5-phosphate + NADPH + H+ (R03443, EC 1.2.1.38). Catalysed by N-acetyl-gamma-glutamyl-phosphate reductase: argC (Q5A_024825).
(4) N-Acetyl-L-glutamate 5-semialdehyde <=> N-Acetylornithine. N-Acetylornithine + 2-Oxoglutarate <=> N-Acetyl-L-glutamate 5-semialdehyde + L-Glutamate (R02283, EC 2.6.1.11). Catalysed by acetylornithine/N-succinyldiaminopimelate aminotransferase: argD.
(5) N-Acetylornithine <=> L-Ornithine. N-Acetylornithine + H2O <=> Acetate + L-Ornithine (R00669, EC 3.5.1.16). Catalysed by acetylornithine deacetylase: argE (Q5A_024830).

Reaction sequence 38
(1) IMP <=> Xanthosine 5'-phosphate. IMP + NAD+ + H2O <=> Xanthosine 5'-phosphate + NADH + H+ (R01130, EC 1.1.1.205). Catalysed by IMP dehydrogenase: guaB (Q5A_019025).
(2) Xanthosine 5'-phosphate <=> GMP. ATP + Xanthosine 5'-phosphate + Ammonia <=> AMP + Diphosphate + GMP (R01230, EC 6.3.5.2). Catalysed by GMP synthase (glutamine-hydrolysing): guaA_1 (Q5A_013490), guaA_2 (Q5A_019020), ipuF (Q5A_022495). Alternatively: ATP + Xanthosine 5'-phosphate + L-Glutamine + H2O <=> AMP + Diphosphate + GMP + L-Glutamate (R01231, EC 6.3.5.2). Catalysed by GMP synthase (glutamine-hydrolysing): guaA_1, guaA_2, ipuF.
(3) GMP <=> GDP. ATP + GMP <=> ADP + GDP (R00332, EC 2.7.4.8). Catalysed by guanylate kinase: gmk (Q5A_025225).
(4) GDP <=> GTP. ATP + GDP <=> ADP + GTP (R00330, EC 2.7.4.6). Catalysed by nucleoside-diphosphate kinase: ndk.

Reaction sequence 39
(1) UMP <=> UDP. ATP + UMP <=> ADP + UDP (R00158, EC 2.7.4.22). Catalysed by uridylate kinase: pyrH (Q5A_019990).
(2) UDP <=> UTP. ATP + UDP <=> ADP + UTP (R00156, EC 2.7.4.6). Catalysed by nucleoside-diphosphate kinase: ndk.
(3) UTP <=> CTP. ATP + UTP + Ammonia <=> ADP + Orthophosphate + CTP (R00571, EC 6.3.4.2). Catalysed by CTP synthase: pyrG_1 (Q5A_003505). Alternatively: ATP + UTP + L-Glutamine + H2O <=> ADP + Orthophosphate + CTP + L-Glutamate (R00573, EC 6.3.4.2). Catalysed by CTP synthase: pyrG_1.
(4) CTP <=> CDP. ATP + CDP <=> ADP + CTP (R00570, EC 2.7.4.6). Catalysed by nucleoside-diphosphate kinase: ndk.

Reaction sequence 40
(1) Putrescine <=> gamma-L-Glutamylputrescine. ATP + L-Glutamate + Putrescine <=> ADP + Orthophosphate + gamma-L-Glutamylputrescine (R07414, EC 6.3.1.11). Catalysed by gamma-glutamylputrescine synthase: puuA_1 (Q5A_002500), puuA_2 (Q5A_010400), puuA_3 (Q5A_017000).
(2) gamma-L-Glutamylputrescine <=> gamma-Glutamyl-gamma-aminobutyraldehyde. gamma-L-Glutamylputrescine + H2O + Oxygen <=> gamma-Glutamyl-gamma-aminobutyraldehyde + Ammonia + Hydrogen peroxide (R07415, EC 1.4.3.-). Catalysed by gamma-glutamylputrescine oxidase: puuB_1 (Q5A_010380), puuB_2 (Q5A_017010).
(3) gamma-Glutamyl-gamma-aminobutyraldehyde <=> 4-(L-gamma-Glutamylamino)butanoate. gamma-Glutamyl-gamma-aminobutyraldehyde + NAD+ + H2O <=> 4-(L-gamma-Glutamylamino)butanoate + NADH + H+ (R07417, EC 1.2.1.99). Catalysed by 4-(gamma-glutamylamino)butanal dehydrogenase: puuC (Q5A_010385). Alternatively: gamma-Glutamyl-gamma-aminobutyraldehyde + NADP+ + H2O <=> 4-(L-gamma-Glutamylamino)butanoate + NADPH + H+ (R07418, EC 1.2.1.99). Catalysed by 4-(gamma-glutamylamino)butanal dehydrogenase: puuC.
(4) 4-(L-gamma-Glutamylamino)butanoate <=> 4-Aminobutanoate. 4-(L-gamma-Glutamylamino)butanoate + H2O <=> 4-Aminobutanoate + L-Glutamate (R07419, EC 3.5.1.94). Catalysed by gamma-glutamyl-gamma-aminobutyrate hydrolase: puuD (Q5A_010395).

Reaction sequence 41
(1) D-Glucuronate <=> D-Fructuronate (R01482, EC 5.3.1.12). Catalysed by glucuronate isomerase: uxaC (Q5A_022520).
(2) D-Fructuronate <=> D-Mannonate. D-Mannonate + NAD+ <=> D-Fructuronate + NADH + H+ (R02454, EC 1.1.1.57). Catalysed by fructuronate reductase: por (Q5A_017120), mtlK (Q5A_018890).
(3) D-Mannonate <=> 2-Dehydro-3-deoxy-D-gluconate. D-Mannonate <=> 2-Dehydro-3-deoxy-D-gluconate + H2O (R05606, EC 4.2.1.8). Catalysed by mannonate dehydratase: uxuA (Q5A_017115); mannonate dehydratase: Q5A_018875.
(4) 2-Dehydro-3-deoxy-D-gluconate <=> 2-Dehydro-3-deoxy-6-phospho-D-gluconate. ATP + 2-Dehydro-3-deoxy-D-gluconate <=> ADP + 2-Dehydro-3-deoxy-6-phospho-D-gluconate (R01541, EC 2.7.1.45). Catalysed by 2-dehydro-3-deoxygluconokinase: kdgK_1 (Q5A_000095), kdgK_4 (Q5A_024645).
(5) 2-Dehydro-3-deoxy-6-phospho-D-gluconate <=> Pyruvate + D-Glyceraldehyde 3-phosphate. 2-Dehydro-3-deoxy-6-phospho-D-gluconate <=> D-Glyceraldehyde 3-phosphate + Pyruvate (R05605, EC 4.1.2.14). Catalysed by 2-dehydro-3-deoxyphosphogluconate aldolase / (4S)-4-hydroxy-2-oxoglutarate aldolase: eda_1 (Q5A_014450), eda_2 (Q5A_023415).

Reaction sequence 42
(1) Sedoheptulose 7-phosphate <=> D-glycero-beta-D-manno-Heptose 7-phosphate (R05645, EC 5.3.1.28). Catalysed by D-sedoheptulose 7-phosphate isomerase: gmhA (Q5A_004280).
(2) D-glycero-beta-D-manno-Heptose 7-phosphate <=> D-glycero-beta-D-manno-Heptose 1,7-bisphosphate. ATP + D-glycero-beta-D-manno-Heptose 7-phosphate <=> ADP + D-glycero-beta-D-manno-Heptose 1,7-bisphosphate (R05646, EC 2.7.1.167). Catalysed by D-beta-D-heptose 7-phosphate kinase / D-beta-D-heptose 1-phosphate adenosyltransferase: hldE (Q5A_022350).
(3) D-glycero-beta-D-manno-Heptose 1,7-bisphosphate <=> D-glycero-beta-D-manno-Heptose 1-phosphate. D-glycero-beta-D-manno-Heptose 1,7-bisphosphate + H2O <=> D-glycero-beta-D-manno-Heptose 1-phosphate + Orthophosphate (R05647, EC 3.1.3.82). Catalysed by D-glycero-D-manno-heptose 1,7-bisphosphate phosphatase: gmhB (Q5A_019835).
(4) D-glycero-beta-D-manno-Heptose 1-phosphate <=> ADP-D-glycero-beta-D-manno-heptose. ATP + D-glycero-beta-D-manno-Heptose 1-phosphate <=> Diphosphate + ADP-D-glycero-beta-D-manno-heptose (R05644, EC 2.7.7.70). Catalysed by D-beta-D-heptose 7-phosphate kinase / D-beta-D-heptose 1-phosphate adenosyltransferase: hldE.
(5) ADP-D-glycero-beta-D-manno-heptose <=> ADP-L-glycero-beta-D-manno-heptose (R05176, EC 5.1.3.20). Catalysed by ADP-L-glycero-D-manno-heptose 6-epimerase: hldD (Q5A_025065).

Reaction sequence 43
(1) L-Histidine <=> Urocanate. L-Histidine <=> Urocanate + Ammonia (R01168, EC 4.3.1.3). Catalysed by histidine ammonia-lyase: hutH_1 (Q5A_003535), hutH_2 (Q5A_016830).
(2) Urocanate <=> 4-Imidazolone-5-propanoate. 4-Imidazolone-5-propanoate <=> Urocanate + H2O (R02914, EC 4.2.1.49). Catalysed by urocanate hydratase: hutU (Q5A_003540).
(3) 4-Imidazolone-5-propanoate <=> N-Formimino-L-glutamate. 4-Imidazolone-5-propanoate + H2O <=> N-Formimino-L-glutamate (R02288, EC 3.5.2.7). Catalysed by imidazolonepropionase: hutI (Q5A_010460).
(4) N-Formimino-L-glutamate <=> N-Formyl-L-glutamate. N-Formimino-L-glutamate + H2O <=> N-Formyl-L-glutamate + Ammonia (R02286, EC 3.5.3.13). Catalysed by formimidoylglutamate deiminase: Q5A_010470.
(5) N-Formyl-L-glutamate <=> L-Glutamate. N-Formyl-L-glutamate + H2O <=> Formate + L-Glutamate (R00525, EC 3.5.1.68). Catalysed by N-formylglutamate deformylase: Q5A_010455.

Reaction sequence 44
(1) L-Valine <=> 3-Methyl-2-oxobutanoic acid. Reaction R01214 (ilvE), as in step 5 of reaction sequence 7.
(2) 3-Methyl-2-oxobutanoic acid <=> 2-Dehydropantoate. 5,10-Methylenetetrahydrofolate + 3-Methyl-2-oxobutanoic acid + H2O <=> Tetrahydrofolate + 2-Dehydropantoate (R01226, EC 2.1.2.11). Catalysed by 3-methyl-2-oxobutanoate hydroxymethyltransferase: panB (Q5A_021145).
(3) 2-Dehydropantoate <=> (R)-Pantoate. (R)-Pantoate + NADP+ <=> 2-Dehydropantoate + NADPH + H+ (R02472, EC 1.1.1.169). Catalysed by 2-dehydropantoate 2-reductase: panE (Q5A_004910), Q5A_016250.
(4) New starting compound: L-Aspartate <=> beta-Alanine. L-Aspartate <=> beta-Alanine + CO2 (R00489, EC 4.1.1.11). Catalysed by aspartate 1-decarboxylase: panD (Q5A_021155); tyrosine decarboxylase / aspartate 1-decarboxylase: ddc_3 (Q5A_021830).
(5) (R)-Pantoate + beta-Alanine <=> Pantothenate. ATP + (R)-Pantoate + beta-Alanine <=> AMP + Diphosphate + Pantothenate (R02473, EC 6.3.2.1). Catalysed by pantoate--beta-alanine ligase: panC (Q5A_021150).

Reaction sequence 45
(1) Pantothenate <=> D-4'-Phosphopantothenate. ATP + Pantothenate <=> ADP + D-4'-Phosphopantothenate (R03018, EC 2.7.1.33). Catalysed by type I pantothenate kinase: coaA (Q5A_001250).
(2) D-4'-Phosphopantothenate <=> (R)-4'-Phosphopantothenoyl-L-cysteine. CTP + D-4'-Phosphopantothenate + L-Cysteine <=> CMP + Diphosphate + (R)-4'-Phosphopantothenoyl-L-cysteine (R04231, EC 6.3.2.5). Catalysed by phosphopantothenoylcysteine decarboxylase / phosphopantothenate---cysteine ligase: coaBC (Q5A_025160).
(3) (R)-4'-Phosphopantothenoyl-L-cysteine <=> Pantetheine 4'-phosphate. (R)-4'-Phosphopantothenoyl-L-cysteine <=> Pantetheine 4'-phosphate + CO2 (R03269, EC 4.1.1.36). Catalysed by phosphopantothenoylcysteine decarboxylase / phosphopantothenate---cysteine ligase: coaBC.
(4) Pantetheine 4'-phosphate <=> Dephospho-CoA. ATP + Pantetheine 4'-phosphate <=> Diphosphate + Dephospho-CoA (R03035, EC 2.7.7.3). Catalysed by pantetheine-phosphate adenylyltransferase: coaD (Q5A_025135).
(5) Dephospho-CoA <=> CoA. ATP + Dephospho-CoA <=> ADP + CoA (R00130, EC 2.7.1.24). Catalysed by dephospho-CoA kinase: coaE (Q5A_003365).

Reaction sequence 46
(1) Pimeloyl-[acyl-carrier protein] <=> 8-Amino-7-oxononanoate. Pimeloyl-[acyl-carrier protein] + L-Alanine <=> 8-Amino-7-oxononanoate + Acyl-carrier protein + CO2 (R10124, EC 2.3.1.47). Catalysed by 8-amino-7-oxononanoate synthase: bioF (Q5A_006600).
(2) New starting compound: Pimeloyl-CoA <=> 8-Amino-7-oxononanoate. Pimeloyl-CoA + L-Alanine <=> 8-Amino-7-oxononanoate + CoA + CO2 (R03210, EC 2.3.1.47). Catalysed by 8-amino-7-oxononanoate synthase: bioF.
(3) 8-Amino-7-oxononanoate <=> 7,8-Diaminononanoate. S-Adenosyl-L-methionine + 8-Amino-7-oxononanoate <=> S-Adenosyl-4-methylthio-2-oxobutanoate + 7,8-Diaminononanoate (R03231, EC 2.6.1.62). Catalysed by adenosylmethionine---8-amino-7-oxononanoate aminotransferase: bioA (Q5A_006590).
(4) 7,8-Diaminononanoate <=> Dethiobiotin. ATP + 7,8-Diaminononanoate + CO2 <=> ADP + Orthophosphate + Dethiobiotin (R03182, EC 6.3.3.3). Catalysed by dethiobiotin synthetase: bioD1_1 (Q5A_006610), bioD1_2 (Q5A_011715).
(5) Dethiobiotin <=> Biotin. Dethiobiotin + Sulfur donor + 2 S-Adenosyl-L-methionine + 2 e- + 2 H+ <=> Biotin + 2 L-Methionine + 2 5'-Deoxyadenosine (R01078, EC 2.8.1.6). Catalysed by biotin synthase: bioB (Q5A_006595).

Reaction sequence 47
(1) L-Arginine <=> N2-Succinyl-L-arginine. Succinyl-CoA + L-Arginine <=> CoA + N2-Succinyl-L-arginine (R00832, EC 2.3.1.109). Catalysed by arginine N-succinyltransferase: astA (Q5A_014900).
(2) N2-Succinyl-L-arginine <=> N2-Succinyl-L-ornithine. N2-Succinyl-L-arginine + 2 H2O <=> N2-Succinyl-L-ornithine + CO2 + 2 Ammonia (R04189, EC 3.5.3.23). Catalysed by succinylarginine dihydrolase: astB (Q5A_014890).
(3) N2-Succinyl-L-ornithine <=> N-Succinyl-L-glutamate 5-semialdehyde. N2-Succinyl-L-ornithine + 2-Oxoglutarate <=> N-Succinyl-L-glutamate 5-semialdehyde + L-Glutamate (R04217, EC 2.6.1.81). Catalysed by succinylornithine aminotransferase: astC (Q5A_014905).
(4) N-Succinyl-L-glutamate 5-semialdehyde <=> N-Succinyl-L-glutamate. N-Succinyl-L-glutamate 5-semialdehyde + NAD+ + H2O <=> N-Succinyl-L-glutamate + NADH + H+ (R05049, EC 1.2.1.71). Catalysed by succinylglutamic semialdehyde dehydrogenase: astD (Q5A_014895).
(5) N-Succinyl-L-glutamate <=> L-Glutamate. N-Succinyl-L-glutamate + H2O <=> L-Glutamate + Succinate (R00411, EC 3.5.1.96). Catalysed by succinylglutamate desuccinylase: astE (Q5A_014885).

Reaction sequence 48
(1) GTP <=> (8S)-3',8-Cyclo-7,8-dihydroguanosine 5'-triphosphate. GTP + S-Adenosyl-L-methionine + Reduced acceptor <=> (8S)-3',8-Cyclo-7,8-dihydroguanosine 5'-triphosphate + 5'-Deoxyadenosine + L-Methionine + Acceptor (R09394, EC 4.1.99.22). Catalysed by GTP 3',8-cyclase: moaA (Q5A_006635).
(2) (8S)-3',8-Cyclo-7,8-dihydroguanosine 5'-triphosphate <=> Precursor Z. (8S)-3',8-Cyclo-7,8-dihydroguanosine 5'-triphosphate + H2O <=> Precursor Z + Diphosphate (R11372, EC 4.6.1.17). Catalysed by cyclic pyranopterin monophosphate synthase: moaC (Q5A_006645).
(3) Precursor Z <=> Molybdopterin. Precursor Z + 2 Thiocarboxy-[sulfur-carrier protein] <=> Molybdopterin + 2 Sulfur-carrier protein (R09395, EC 2.8.1.12). Catalysed by molybdopterin synthase catalytic subunit: moaE (Q5A_006655).
(4) Molybdopterin <=> Adenylated molybdopterin. ATP + Molybdopterin <=> Diphosphate + Adenylated molybdopterin (R09726, EC 2.7.7.75). Catalysed by molybdopterin adenylyltransferase: moaB (Q5A_006640); molybdopterin adenylyltransferase: mog (Q5A_002960).
(5) Adenylated molybdopterin <=> Molybdoenzyme molybdenum cofactor. Adenylated molybdopterin + Molybdate <=> Molybdoenzyme molybdenum cofactor + AMP + H2O (R09735, EC 2.10.1.1). Catalysed by molybdopterin molybdotransferase: moeA (Q5A_007675).

Reaction sequence 49
(1) Uracil <=> (Z)-3-Ureidoacrylate peracid. Uracil + Reduced FMN + Oxygen <=> (Z)-3-Ureidoacrylate peracid + FMN (R09936, EC 1.14.99.46). Catalysed by pyrimidine oxygenase: rutA (Q5A_009030); flavin reductase: rutF (Q5A_009010).
(2) (Z)-3-Ureidoacrylate peracid <=> (Z)-3-Peroxyaminoacrylate. (Z)-3-Ureidoacrylate peracid + H2O <=> (Z)-3-Peroxyaminoacrylate + Carbamate (R09947, EC 3.5.1.110). Catalysed by ureidoacrylate peracid hydrolase: rutB_1 (Q5A_009025).
(3) (Z)-3-Peroxyaminoacrylate <=> Aminoacrylate (R09982). Catalysed by aminoacrylate peracid reductase: rutC (Q5A_009020).
(4) Aminoacrylate <=> 3-Oxopropanoate. Aminoacrylate + H2O <=> 3-Oxopropanoate + Ammonia (R09983, EC 3.5.1.-). Catalysed by aminoacrylate hydrolase: rutD (Q5A_009015).
(5) 3-Oxopropanoate <=> 3-Hydroxypropanoate. 3-Hydroxypropanoate + NADP+ <=> 3-Oxopropanoate + NADPH + H+ (R09289, EC 1.1.1.-). Catalysed by 3-hydroxy acid dehydrogenase / malonic semialdehyde reductase: ydfG_1 (Q5A_011745).

Reaction sequence 50
(1) L-2,3-Diaminopropanoate <=> N3-Fumaroyl-L-2,3-diaminopropanoate. ATP + Fumarate + L-2,3-Diaminopropanoate <=> AMP + Diphosphate + N3-Fumaroyl-L-2,3-diaminopropanoate (R10940, EC 6.3.2.46). Catalysed by fumarate---(S)-2,3-diaminopropanoate ligase: Q5A_016900.
(2) N3-Fumaroyl-L-2,3-diaminopropanoate <=> 3-{[(2E)-4-Amino-4-oxobut-2-enoyl]amino}-L-alanine. N3-Fumaroyl-L-2,3-diaminopropanoate + L-Glutamine + ATP + H2O <=> 3-{[(2E)-4-Amino-4-oxobut-2-enoyl]amino}-L-alanine + L-Glutamate + AMP + Diphosphate (R12352, EC 6.3.5.-). Catalysed by N-3-fumaroyl-(S)-2,3-diaminopropanoate amidotransferase: asnB_2 (Q5A_016895).
(3) 3-{[(2E)-4-Amino-4-oxobut-2-enoyl]amino}-L-alanine => Dapdiamide A. ATP + 3-{[(2E)-4-Amino-4-oxobut-2-enoyl]amino}-L-alanine + L-Valine <=> ADP + Orthophosphate + Dapdiamide A (R10942, EC 6.3.2.47). Catalysed by dapdiamide synthase: purD_2 (Q5A_016905).
(4) From the product of step 2: 3-{[(2E)-4-Amino-4-oxobut-2-enoyl]amino}-L-alanine => Dapdiamide B. ATP + 3-{[(2E)-4-Amino-4-oxobut-2-enoyl]amino}-L-alanine + L-Isoleucine <=> ADP + Orthophosphate + Dapdiamide B (R10943, EC 6.3.2.47). Catalysed by dapdiamide synthase: purD_2.
(5) From the product of step 2: 3-{[(2E)-4-Amino-4-oxobut-2-enoyl]amino}-L-alanine => Dapdiamide C. ATP + 3-{[(2E)-4-Amino-4-oxobut-2-enoyl]amino}-L-alanine + L-Leucine <=> ADP + Orthophosphate + Dapdiamide C (R10944, EC 6.3.2.47). Catalysed by dapdiamide synthase: purD_2.

Reaction sequence 51
(1) L-Methionine <=> S-Adenosyl-L-methionine. Reaction R00177 (metK), as in step 1 of reaction sequence 8.
(2) S-Adenosyl-L-methionine <=> S-Adenosyl-L-homocysteine. S-Adenosyl-L-methionine + DNA cytosine <=> S-Adenosyl-L-homocysteine + 5-Methylcytosine in DNA (R04858, EC 2.1.1.37). Catalysed by DNA (cytosine-5)-methyltransferase 1: dcm (Q5A_002440).
(3) S-Adenosyl-L-homocysteine <=> L-Homocysteine. S-Adenosyl-L-homocysteine + H2O <=> Adenosine + L-Homocysteine (R00192, EC 3.13.2.1). Catalysed by adenosylhomocysteinase: ahcY (Q5A_006770).
(4) L-Serine + L-Homocysteine <=> L-Cystathionine. L-Serine + L-Homocysteine <=> L-Cystathionine + H2O (R01290, EC 4.2.1.22). Catalysed by cystathionine beta-synthase: cbs (Q5A_008100), cysM_1 (Q5A_011975).

Reaction sequence 52
(1) IMP <=> N6-(1,2-Dicarboxyethyl)-AMP. GTP + IMP + L-Aspartate <=> GDP + Orthophosphate + N6-(1,2-Dicarboxyethyl)-AMP (R01135, EC 6.3.4.4). Catalysed by adenylosuccinate synthase: purA (Q5A_001735).
(2) N6-(1,2-Dicarboxyethyl)-AMP <=> AMP. N6-(1,2-Dicarboxyethyl)-AMP <=> Fumarate + AMP (R01083, EC 4.3.2.2). Catalysed by adenylosuccinate lyase: purB.
(3) AMP <=> ADP. ATP + AMP <=> 2 ADP (R00127, EC 2.7.4.3). Catalysed by adenylate kinase: adk (Q5A_005295).
(4) ADP <=> ATP. ATP + NDP <=> ADP + Nucleoside triphosphate (R00331, EC 2.7.4.6). Catalysed by nucleoside-diphosphate kinase: ndk.

Reaction sequence 53
(1) L-Arginine <=> Agmatine. L-Arginine <=> Agmatine + CO2 (R00566, EC 4.1.1.19). Catalysed by arginine decarboxylase: speA (Q5A_021050).
(2) Agmatine <=> Putrescine. Agmatine + H2O <=> Putrescine + Urea (R01157, EC 3.5.3.11). Catalysed by agmatinase: speB (Q5A_021040).
(3) New starting compound: S-Adenosyl-L-methionine <=> S-Adenosylmethioninamine. Reaction R00178 (speD), as in step 2 of reaction sequence 8.
(4) S-Adenosylmethioninamine + Putrescine <=> Spermidine. Reaction R01920 (speE_2), as in step 3 of reaction sequence 8.

Reaction sequence 54
(1) D-Ribulose 5-phosphate <=> D-Arabinose 5-phosphate. D-Arabinose 5-phosphate <=> D-Ribulose 5-phosphate (R01530, EC 5.3.1.13). Catalysed by arabinose-5-phosphate isomerase: kdsD (Q5A_022730).
(2) D-Arabinose 5-phosphate <=> 3-Deoxy-D-manno-octulosonate 8-phosphate. 3-Deoxy-D-manno-octulosonate 8-phosphate + Orthophosphate <=> Phosphoenolpyruvate + D-Arabinose 5-phosphate + H2O (R03254, EC 2.5.1.55). Catalysed by 2-dehydro-3-deoxyphosphooctonate aldolase (KDO 8-P synthase): kdsA (Q5A_010010).
(3) 3-Deoxy-D-manno-octulosonate 8-phosphate <=> 3-Deoxy-D-manno-octulosonate. 3-Deoxy-D-manno-octulosonate 8-phosphate + H2O <=> 3-Deoxy-D-manno-octulosonate + Orthophosphate (R03350, EC 3.1.3.45). Catalysed by 3-deoxy-D-manno-octulosonate 8-phosphate phosphatase (KDO 8-P phosphatase): kdsC (Q5A_022735).
(4) 3-Deoxy-D-manno-octulosonate <=> CMP-3-deoxy-D-manno-octulosonate. CTP + 3-Deoxy-D-manno-octulosonate <=> Diphosphate + CMP-3-deoxy-D-manno-octulosonate (R03351, EC 2.7.7.38). Catalysed by 3-deoxy-manno-octulosonate cytidylyltransferase (CMP-KDO synthetase): kdsB (Q5A_008540).

Reaction sequence 55
(1) Sulfate <=> Adenylyl sulfate. ATP + Sulfate <=> Diphosphate + Adenylyl sulfate (R00529, EC 2.7.7.4). Catalysed by sulfate adenylyltransferase subunit 1: cysN (Q5A_003595); sulfate adenylyltransferase subunit 2: cysD (Q5A_003590).
(2) Adenylyl sulfate <=> 3'-Phosphoadenylyl sulfate. ATP + Adenylyl sulfate <=> ADP + 3'-Phosphoadenylyl sulfate (R00509, EC 2.7.1.25). Catalysed by adenylylsulfate kinase: cysC (Q5A_003600).
(3) 3'-Phosphoadenylyl sulfate <=> Sulfite. Thioredoxin + 3'-Phosphoadenylyl sulfate <=> Thioredoxin disulfide + Sulfite + Adenosine 3',5'-bisphosphate (R02021, EC 1.8.4.8). Catalysed by phosphoadenosine phosphosulfate reductase: cysH (Q5A_003575).
(4) Sulfite <=> Hydrogen sulfide. Hydrogen sulfide + 3 NADP+ + 3 H2O <=> Sulfite + 3 NADPH + 3 H+ (R00858, EC 1.8.1.2). Catalysed by sulfite reductase (NADPH) flavoprotein alpha-component: cysJ_1 (Q5A_003565); sulfite reductase (NADPH) hemoprotein beta-component: cysI (Q5A_003570).

Reaction sequence 56
(1) Glycine + Lipoylprotein <=> [Protein]-S8-aminomethyldihydrolipoyllysine + CO2 (R03425, EC 1.4.4.2). Catalysed by glycine cleavage system P protein (glycine dehydrogenase): gcvP (Q5A_020765).
(2) [Protein]-S8-aminomethyldihydrolipoyllysine + Tetrahydrofolate <=> Dihydrolipoylprotein + 5,10-Methylenetetrahydrofolate + Ammonia (R04125, EC 2.1.2.10). Catalysed by glycine cleavage system T protein (aminomethyltransferase): gcvT (Q5A_020775).
(3) Dihydrolipoylprotein <=> Lipoylprotein. Dihydrolipoylprotein + NAD+ <=> Lipoylprotein + NADH + H+ (R03815, EC 1.8.1.4). Catalysed by dihydrolipoyl dehydrogenase: lpd_1, lpdA, lpd_2.

This pathway is Metabolic pathways - Serratia inhibens.
KEGG pathway sply01100
